EMBL GEMs Brevibacillus brevis NBRC 100599 NBRC 100599 47: Fatty acid activation
Organism: Brevibacillus brevis NBRC 100599 NBRC 100599 47
3 reactions and 4 genes.
The model file names no subsystems; reactions are grouped by the subsystem or pathway that their identifiers have in BiGG, VMH, KEGG or MetaCyc, so a group may be only a fragment of its pathway.

- ATP + CoA + Hexadecanoate (n-C16:0) → AMP + Palmitoyl-CoA (n-C16:0CoA) + Diphosphate in the cytosol. Fatty acid  CoA ligase  hexadecanoate (EC 6.2.1.3), encoded by WP_012685389.1 or WP_012685757.1 or WP_012686212.1 or WP_015891419.1.
- ATP + CoA + Hexadecenoate (n-C16:1) → AMP + Hexadecenoyl-CoA (n-C16:1CoA) + Diphosphate in the cytosol. Fatty acid  CoA ligase  hexadecenoate, encoded by WP_012685389.1 or WP_012685757.1 or WP_012686212.1 or WP_015891419.1.
- ATP + CoA + Octadecenoate (n-C18:1) → AMP + Octadecenoyl-CoA (n-C18:1CoA) + Diphosphate in the cytosol. Fatty acid  CoA ligase  octadecenoate, encoded by WP_012685389.1 or WP_012685757.1 or WP_012686212.1 or WP_015891419.1.